A KEGG organism pathway
Organism: Microbacterium sp. BH-3-3-3 (Prokaryotes > Bacteria > Actinomycetota > Microbacterium)
The steps and any description are KEGG's general ones. This genome's genes are matched to them by orthology.

[Reactions]
L-Aspartate => 4-Phospho-L-aspartate. ATP + L-Aspartate <=> ADP + 4-Phospho-L-aspartate (R00480, EC 2.7.2.4). Catalysed by aspartate kinase: BJP65_13550.
Pyruvate + L-Aspartate 4-semialdehyde => (2S,4S)-4-Hydroxy-2,3,4,5-tetrahydrodipicolinate. L-Aspartate 4-semialdehyde + Pyruvate <=> (2S,4S)-4-Hydroxy-2,3,4,5-tetrahydrodipicolinate + H2O (R10147, EC 4.3.3.7). Catalysed by 4-hydroxy-tetrahydrodipicolinate synthase: BJP65_03520.
(2S,4S)-4-Hydroxy-2,3,4,5-tetrahydrodipicolinate => 2,3,4,5-Tetrahydrodipicolinate. 2,3,4,5-Tetrahydrodipicolinate + NAD+ + H2O <=> (2S,4S)-4-Hydroxy-2,3,4,5-tetrahydrodipicolinate + NADH + H+ (R04198, EC 1.17.1.8). Catalysed by 4-hydroxy-tetrahydrodipicolinate reductase: BJP65_03575.
(2S,4S)-4-Hydroxy-2,3,4,5-tetrahydrodipicolinate => 2,3,4,5-Tetrahydrodipicolinate. 2,3,4,5-Tetrahydrodipicolinate + NADP+ + H2O <=> (2S,4S)-4-Hydroxy-2,3,4,5-tetrahydrodipicolinate + NADPH + H+ (R04199, EC 1.17.1.8). Catalysed by 4-hydroxy-tetrahydrodipicolinate reductase: BJP65_03575.

[Other genes on the map]
BJP65_13555: aspartate-semialdehyde dehydrogenase [K00133; EC 1.2.1.11]

The pathway described above: Monobactam biosynthesis - Microbacterium sp. BH-3-3-3
KEGG pathway mih00261
Class: Metabolism > Biosynthesis of other secondary metabolites
